Cardiolipin Biosynthesis CL(16:1(9Z)/20:3(11Z,14Z,17Z)/18:0/18:2(9Z,12Z)) (SMP0210823)

Organism: Homo sapiens
Category: Metabolite Pathway / Metabolic

Description
Cardiolipin (CL) is an important component of the inner mitochondrial membrane where it constitutes about 20% of the total lipid composition. It is essential for the optimal function of numerous enzymes that are involved in mitochondrial energy metabolism (Wikipedia). Cardiolipin biosynthesis occurs mainly in the mitochondria, but there also exists an alternative synthesis route for CDP-diacylglycerol that takes place in the endoplasmic reticulum. This second route may supplement this pathway. All membrane-localized enzymes are coloured dark green in the image. First, dihydroxyacetone phosphate (or glycerone phosphate) from glycolysis is used by the cytosolic enzyme glycerol-3-phosphate dehydrogenase [NAD(+)] to synthesize sn-glycerol 3-phosphate. Second, the mitochondrial outer membrane enzyme glycerol-3-phosphate acyltransferase esterifies an acyl-group to the sn-1 position of sn-glycerol 3-phosphate to form 1-acyl-sn-glycerol 3-phosphate (lysophosphatidic acid or LPA). Third, the enzyme 1-acyl-sn-glycerol-3-phosphate acyltransferase converts LPA into phosphatidic acid (PA or 1,2-diacyl-sn-glycerol 3-phosphate) by esterifying an acyl-group to the sn-2 position of the glycerol backbone. PA is then transferred to the inner mitochondrial membrane to continue cardiolipin synthesis. Fourth, magnesium-dependent phosphatidate cytidylyltransferase catalyzes the conversion of PA into CDP-diacylglycerol. Fifth, CDP-diacylglycerol--glycerol-3-phosphate 3-phosphatidyltransferase synthesizes phosphatidylglycerophosphate (PGP). Sixth, phosphatidylglycerophosphatase and protein-tyrosine phosphatase dephosphorylates PGP to form phosphatidylglycerol (PG). Last, cardiolipin synthase catalyzes the synthesis of cardiolipin by transferring a phosphatidyl group from a second CDP-diacylglycerol to PG. It requires a divalent metal cation cofactor.

Proteins
Glycerol-3-phosphate dehydrogenase [NAD(+)], cytoplasmic (GPD1, P21695); 1-Acyl-sn-glycerol-3-phosphate acyltransferase epsilon (AGPAT5, Q9NUQ2); Phosphatidate cytidylyltransferase 2 (CDS2, O95674); CDP-diacylglycerol--glycerol-3-phosphate 3-phosphatidyltransferase, mitochondrial (PGS1, Q32NB8); Phosphatidylglycerophosphatase and protein-tyrosine phosphatase 1 (PTPMT1, Q8WUK0); Cardiolipin synthase (CRLS1, Q9UJA2); Glycerol-3-phosphate acyltransferase

Genes in the diagram
GPAM

Metabolites
CDP-DG(18:0/18:2(9Z,12Z)); Coenzyme A; Cytidine monophosphate; Cytidine triphosphate; Dihydroxyacetone phosphate; Eicosatrienoyl-CoA; Glycerol 3-phosphate; Hydrogen Ion; LysoPA(16:1(9Z)/0:0); NAD; NADH; PG(16:0/16:0); Phosphate; Pyrophosphate; Water

Reactions among these elements
1. Dihydroxyacetone phosphate + NADH => Glycerol 3-phosphate + NAD; enzyme: Glycerol-3-phosphate dehydrogenase [NAD(+)], cytoplasmic (GPD1)

References
PMID 16678169, PMID 21173190, PMID 22409430, PMID 16460752, PMID 24549054, PMID 7772607, PMID 14702039, PMID 17974005